AGORA2 Enterococcus faecalis B2949: Pentose phosphate pathway
Organism: Enterococcus faecalis B2949
19 reactions and 15 genes.

reaction | equation | compartment | EC | gene rule | PMID
Deoxyribokinase | ATP + 2-deoxy-D-ribose => 2-deoxy-D-ribose 5-phosphate(2-) + ADP + H+ | cytosol | 2.7.1.15 | SOU_RS18030 | -
2-Deoxy-D-ribose-5-phosphate acetaldehyde-lyase | 2-deoxy-D-ribose 5-phosphate(2-) <=> Acetaldehyde + Glyceraldehyde 3-phosphate | cytosol | 4.1.2.4 | SOU_RS04705 | -
Transketolase | alpha-D-Ribose 5-phosphate + D-xylulose 5-phosphate(2-) <=> Glyceraldehyde 3-phosphate + Sedoheptulose 7-phosphate | cytosol | 2.2.1.1 | 1157394.3.1563_42.peg | -
Transketolase | D-Erythrose 4-phosphate + D-xylulose 5-phosphate(2-) <=> D-Fructose 6-phosphate + Glyceraldehyde 3-phosphate | cytosol | 2.2.1.1 | 1157394.3.1563_42.peg | -
ATPSedoheptulose 7-phosphate 1-phosphotransferase | ATP + Sedoheptulose 7-phosphate => ADP + H+ + Sedoheptulose 1,7-bisphosphate | cytosol | 2.7.1.11 | SOU_RS08895 | -
Sedoheptulose 1,7-bisphosphate D-glyceraldehyde-3-phosphate-lyase | Sedoheptulose 1,7-bisphosphate <=> Dihydroxyacetone phosphate + D-Erythrose 4-phosphate | cytosol | 4.1.2.13 | SOU_RS09555 | -
2-Deoxy-D-Ribose 1-Phosphate 1, 5-Phosphomutase Ec:5.4.2.7 | 2-Deoxy-D-ribose 1-phosphate <=> 2-deoxy-D-ribose 5-phosphate(2-) | cytosol | 5.4.2.7 | SOU_RS04745 | -
glucose 6-phosphate dehydrogenase | D-Glucose 6-phosphate + NADP+ => 6-phospho-D-glucono-1,5-lactone + H+ + NADPH | cytosol | - | SOU_RS08690 | -
6-Phosphogluconolactonase | 6-phospho-D-glucono-1,5-lactone + H2O => 6-Phospho-D-gluconate + H+ | cytosol | 3.1.1.31 | 1157394.3.1882_32.peg | -
6-phosphogluconate dehydratase | 6-Phospho-D-gluconate => 2-Dehydro-3-deoxy-D-gluconate 6-phosphate + H2O | cytosol | 4.2.1.12 | - | -
2-dehydro-3-deoxy-phosphogluconate aldolase | 2-Dehydro-3-deoxy-D-gluconate 6-phosphate => Glyceraldehyde 3-phosphate + Pyruvate | cytosol | 4.1.2.14 | - | -
Phosphogluconate Dehydrogenase | 6-Phospho-D-gluconate + NADP+ => CO2 + NADPH + D-ribulose 5-phosphate(2-) | cytosol | 1.1.1.351, 1.1.1.44 | 1157394.3.1052_18.peg or 1157394.3.3000_18.peg | -
Ribulose 5-Phosphate 3-Epimerase | D-ribulose 5-phosphate(2-) <=> D-xylulose 5-phosphate(2-) | cytosol | 5.1.3.1 | SOU_RS18775 | -
Ribose-5-Phosphate Isomerase | alpha-D-Ribose 5-phosphate <=> D-ribulose 5-phosphate(2-) | cytosol | 5.3.1.6 | SOU_RS04795 | -
Glucose dehydrogenase (ubiquinone-8 as acceptor) | D-glucose [extracellular space] + H2O [extracellular space] + Ubiquinone-8 [cytosol] => D-gluconate [extracellular space] + H+ [extracellular space] + Ubiquinol-8 [cytosol] | several | - | - | -
gluconokinase | ATP + D-gluconate => 6-Phospho-D-gluconate + ADP + H+ | cytosol | 2.7.1.12 | SOU_RS19295 | -
Phosphopentomutase | alpha-D-Ribose 1-phosphate <=> alpha-D-Ribose 5-phosphate | cytosol | 5.4.2.-, 5.4.2.2, 5.4.2.7 | SOU_RS04745 | -
Phosphoribosylpyrophosphate Synthetase | ATP + alpha-D-Ribose 5-phosphate <=> AMP + H+ + 5-Phospho-alpha-D-ribose 1-diphosphate | cytosol | 2.7.6.1 | SOU_RS18970 or SOU_RS13885 | -
Ribokinase | ATP + D-ribose => ADP + H+ + alpha-D-Ribose 5-phosphate | cytosol | 2.7.1.15 | SOU_RS18030 | -

Genes: SOU_RS18030, SOU_RS04705, SOU_RS09555, SOU_RS08690, 1157394.3.1052_18.peg, 1157394.3.3000_18.peg, SOU_RS19295, SOU_RS08895, 1157394.3.1882_32.peg, SOU_RS04745, SOU_RS18970, SOU_RS13885, SOU_RS18775, SOU_RS04795, 1157394.3.1563_42.peg